One subsystem of allOutput (diCenzo-GC/S_meliloti_pSymA_swapping), a genome-scale metabolic model of an organism or community that the file does not name: 8 reactions and 11 genes.
The model file names no subsystems; reactions are grouped by the subsystem or pathway that their identifiers have in BiGG, VMH, KEGG or MetaCyc, so a group may be only a fragment of its pathway.

1. GDP:D-mannose-1-phosphate guanylyltransferase, EC 2.7.7.22
   D-Mannose1-phosphate + GDP <=> H+ + Phosphate + GDP-mannose  (cytosol)
   Genes: Annotated_BL225C.CDS.12720

2. L-Rhamnose ketol-isomerase, EC 5.3.1.14
   L-Rhamnose <=> L-Rhamnulose  (cytosol)
   Genes: Annotated_BL225C.CDS.7377

3. ATP:L-rhamnulose 1-phosphotransferase, EC 2.7.1.5
   ATP + L-Rhamnulose <=> ADP + L-Rhamnulose 1-phosphate  (cytosol)
   Genes: Annotated_BL225C.CDS.12909

4. L-Rhamnulose-1-phosphate lactaldehyde-lyase, EC 4.1.2.19
   L-Rhamnulose 1-phosphate <=> Glycerone-phosphate + L-Lactaldehyde  (cytosol)
   Genes: Annotated_BL225C.CDS.7378 and Annotated_BL225C.CDS.7378

5. D-Fructose 1-phosphate D-glyceraldehyde-3-phosphate-lyase, EC 4.1.2.13
   D-fructose-1-phosphate <=> Glycerone-phosphate + D-Glyceraldehyde  (cytosol)
   Genes: Annotated_BL225C.CDS.12532 or Annotated_BL225C.CDS.13180

6. ATP:L-rhamnulose 1-phosphotransferase, EC 2.7.1.5
   ATP + L-Rhamnulose <=> ADP + L-Rhamnulose 1-phosphate  (cytosol)
   Genes: Annotated_BL225C.CDS.7385

7. D-Mannitol:NAD+ 2-oxidoreductase, EC 1.1.1.11, 1.1.1.124, 1.1.1.138
   NAD + D-Mannitol <=> NADH + H+ + D-Fructose  (cytosol)
   Genes: Annotated_BL225C.CDS.9398

8. D-Glucitol:NAD+ 2-oxidoreductase, EC 1.1.1.124, 1.1.1.138, 1.1.1.14
   NAD + Sorbitol <=> NADH + H+ + D-Fructose  (cytosol)
   Genes: Annotated_BL225C.CDS.11792 or Annotated_BL225C.CDS.10264 or Annotated_BL225C.CDS.8385

Subsystem: Fructose and mannose metabolism